Exchange and demand reactions in Gardnerella vaginalis
Subsystem of 2702.476 (emmamglass/bacterialvaginosis_interactions), a genome-scale metabolic model of Gardnerella vaginalis. It holds 72 reactions.

Boundary reactions, extracellular, both ways: tetracosanoate; 5-Methyltetrahydrofolate; Oxaloacetate; L-ala-L-gln; FADH2; Selenocysteine; Cl-; Malonyl-CoA; Na+; Sulfate; fructoselysine; dAMP; Selenite; Farnesyldiphosphate; Sphinganine 1-phosphate; Citrate; Co3+; L-ala-L-his; L-met-L-ala; 3MOP; Tetrathionate; Ca2+; Selenate; K+; 3-Methyl-2-oxobutanoate; UDP-N-acetylglucosamine; Ala-Ala; Catechol; Quinolinate; Supraene; L-Prolinylglycine; L-ala-L-leu; Dethiobiotin; L-alanine-D-glutamate-meso-2,6-diaminoheptanedioate-D-alanine; L-Malate; Mg; Celloheptaose; TPP; Tetradecenoyl-CoA; Acetyl-ACP; Mn2+; fe3; hexadecanoyl-acp; Farnesylfarnesylgeraniol; H2O; methymenaquinol 7; H+; Sulfite; L-Alanine; L-Arginine; L-Asparagine; L-Aspartate; L-Cysteine; L-Glutamine; L-Glutamate; Glycine; L-Histidine; L-Isoleucine; L-Leucine; L-Lysine; L-Methionine; L-Phenylalanine; L-Proline; L-Serine; L-Threonine; L-Tryptophan; L-Tyrosine; L-Valine; D-Glucose; Co2+; Fe2+.
Boundary reactions, cytosol, leaves the system: Biomass.